One subsystem of CCRF_CEM_Zielinski_2017_core (PhysiCelldFBA/dfba_sbml_models), a genome-scale metabolic model of Homo sapiens: 4 reactions and 5 genes.
The model file names no subsystems; reactions are grouped by the subsystem or pathway that their identifiers have in BiGG, VMH, KEGG or MetaCyc, so a group may be only a fragment of its pathway.

- Acetyl-CoA + Glycine ⇌ L-2-Amino-3-oxobutanoate + CoA in the mitochondrion. glycine C-acetyltransferase (EC 2.3.1.29, 2.3.1.37), encoded by GCAT.
- Glycine + H+ + Lipoylprotein ⇌ S-Aminomethyldihydrolipoylprotein + CO2 in the mitochondrion. glycine-cleavage complex (lipoylprotein), mitochondrial (EC 1.4.4.2), encoded by AMT and DLD and GCSH and GLDC.
- S-Aminomethyldihydrolipoylprotein + 5,6,7,8-Tetrahydrofolate → Dihydrolipolprotein + 5,10-Methylenetetrahydrofolate + Ammonium in the mitochondrion. glycine-cleavage complex (lipoylprotein) irreversible, mitochondrial (EC 2.1.2.10), encoded by AMT and DLD and GCSH and GLDC.
- Dihydrolipolprotein + NAD+ ⇌ H+ + Lipoylprotein + NADH in the mitochondrion. glycine-cleavage complex (lipoylprotein), mitochondrial (EC 1.8.1.4), encoded by AMT and DLD and GCSH and GLDC.

Genes: AMT, DLD, GCSH, GLDC, GCAT

Subsystem: Glycine, serine and threonine metabolism